L-isoleucine biosynthesis I (from threonine) in an organism or community that the file does not name
Subsystem of L_lactis_NZ9000 (DriesClose/Validation-PaRMMoSaHN), a genome-scale metabolic model of an organism or community that the file does not name. It holds 23 reactions and 12 genes.

- L-Serine => Pyruvate + NH3 in the cytosol. L-serine ammonia-lyase (EC 4.3.1.19, 4.2.1.16), encoded by KDHFCO_09000 and KDHFCO_09005.
- H+ + 2 Pyruvate => CO2 + ALCTT in the cytosol. pyruvate:pyruvate acetaldehydetransferase (decarboxylating) (EC 2.2.1.6, 4.1.3.18), encoded by KDHFCO_06685 and (KDHFCO_06690 or KDHFCO_06850 or KDHFCO_12040).
- ALCTT + TPP <=> Pyruvate + 2-Hydroxyethyl-ThPP in the cytosol. 2-Acetolactate pyruvate-lyase (carboxylating) (EC 2.2.1.6, 4.1.3.18), encoded by KDHFCO_06685 and (KDHFCO_06690 or KDHFCO_06850 or KDHFCO_12040).
- H+ + Pyruvate + TPP => CO2 + 2-Hydroxyethyl-ThPP in the cytosol. pyruvate:thiamin diphosphate acetaldehydetransferase (decarboxylating) (EC 2.2.1.6, 4.1.3.18), encoded by KDHFCO_00395 and (KDHFCO_00400 or KDHFCO_06685) and (KDHFCO_06690 or KDHFCO_06850 or KDHFCO_12040).
- 2-Hydroxyethyl-ThPP + 2-Oxobutyrate <=> TPP + 2-Aceto-2-hydroxybutanoate in the cytosol. (S)-2-Aceto-2-hydroxybutanoate pyruvate-lyase (carboxylating) (EC 2.2.1.6, 4.1.3.18), encoded by KDHFCO_06685 and (KDHFCO_06690 or KDHFCO_06850 or KDHFCO_12040).
- TPP + (2S)-2-hydroxy-2-methyl-3-oxobutanoate <=> Pyruvate + 2-Hydroxyethyl-ThPP in the cytosol. (S)-2-Acetolactate pyruvate-lyase (carboxylating) (EC 2.2.1.6, 4.1.3.18), encoded by KDHFCO_06685 and (KDHFCO_06690 or KDHFCO_06850 or KDHFCO_12040).
- H+ + Pyruvate + 2-Oxobutyrate => CO2 + 2-Aceto-2-hydroxybutanoate in the cytosol. pyruvate:2-oxobutanoate acetaldehydetransferase (decarboxylating) (EC 2.2.1.6, 4.1.3.18), encoded by KDHFCO_06685 and (KDHFCO_06690 or KDHFCO_06850 or KDHFCO_12040).
- 2-Aceto-2-hydroxybutanoate <=> (R)-3-Hydroxy-3-methyl-2-oxopentanoate in the cytosol. (S)-2-Aceto-2-hydroxybutanoate:NADP+ oxidoreductase (isomerizing) (EC 1.1.1.86, 1.1.1.89), encoded by KDHFCO_06680.
- NADP + 2,3-Dihydroxy-3-methylvalerate <=> H+ + NADPH + (R)-3-Hydroxy-3-methyl-2-oxopentanoate in the cytosol. (R)-2,3-Dihydroxy-3-methylpentanoate:NADP+ oxidoreductase (isomerizing) (EC 1.1.1.86, 1.1.1.89), encoded by KDHFCO_06680.
- H+ + NADPH + 2-Aceto-2-hydroxybutanoate <=> NADP + 2,3-Dihydroxy-3-methylvalerate in the cytosol. ketol-acid reductoisomerase (2-Acetolactate) (EC 1.1.1.86, 1.1.1.89), encoded by KDHFCO_06680.
- 2,3-Dihydroxy-3-methylvalerate => H2O + 3MOP in the cytosol. (R)-2,3-Dihydroxy-3-methylpentanoate hydro-lyase (EC 4.2.1.9), encoded by KDHFCO_06695.
- 2-Oxoglutarate + L-Isoleucine <=> L-Glutamate + 3MOP in the cytosol. L-Isoleucine:2-oxoglutarate aminotransferase (EC 2.6.1.42), encoded by KDHFCO_06155.
- 2-Oxoglutarate + L-Leucine <=> L-Glutamate + 4MOP in the cytosol. L-Leucine:2-oxoglutarate aminotransferase (EC 2.6.1.42), encoded by KDHFCO_06155.
- 2-Oxoglutarate + L-Valine <=> L-Glutamate + 3-Methyl-2-oxobutanoate in the cytosol. L-Valine:2-oxoglutarate aminotransferase (EC 2.6.1.42), encoded by KDHFCO_06155.
- 2,3-Dihydroxy-3-methylvalerate => H2O + (R)-2-Oxo-3-methylpentanoate in the cytosol. dihydroxy-acid dehydratase (2,3-dihydroxy-3-methylpentanoate) (EC 4.2.1.9), encoded by KDHFCO_06695.
- H+ + 2 Pyruvate => CO2 + (2S)-2-hydroxy-2-methyl-3-oxobutanoate in the cytosol. pyruvate:pyruvate acetaldehydetransferase (decarboxylating) (EC 2.2.1.6, 4.1.3.18), encoded by KDHFCO_06685 and (KDHFCO_06690 or KDHFCO_06850 or KDHFCO_12040).
- NADP + (2R)-2,3-dihydroxy-3-methylbutanoate <=> H+ + NADPH + (2S)-2-hydroxy-2-methyl-3-oxobutanoate in the cytosol. (R)-2,3-Dihydroxy-3-methylbutanoate:NADP+ oxidoreductase (isomerizing) (EC 1.1.1.86, 1.1.1.89), encoded by KDHFCO_06680.
- (2S)-2-hydroxy-2-methyl-3-oxobutanoate <=> 2-Oxo-3-hydroxyisovalerate in the cytosol. (S)-2-Acetolactate methylmutase (EC 1.1.1.86, 1.1.1.89), encoded by KDHFCO_06680.
- NADP + 2,3-Dihydroxy-isovalerate <=> H+ + NADPH + 2-Oxo-3-hydroxyisovalerate in the cytosol. (R)-2,3-Dihydroxy-3-methylbutanoate:NADP+ oxidoreductase (isomerizing) (EC 1.1.1.86, 1.1.1.89), encoded by KDHFCO_06680.
- H+ + ALCTT + NADPH => NADP + 2,3-Dihydroxy-isovalerate in the cytosol. 2,3-Dihydroxy-3-methylbutanoate:NADP+ oxidoreductase (isomerizing) (EC 1.1.1.86, 1.1.1.89), encoded by KDHFCO_06680.
- 2,3-Dihydroxy-isovalerate => H2O + 3-Methyl-2-oxobutanoate in the cytosol. 2,3-Dihydroxy-3-methylbutanoate hydro-lyase (EC 4.2.1.9), encoded by KDHFCO_06695.
- L-Threonine => NH3 + 2-Oxobutyrate in the cytosol. L-threonine ammonia-lyase (2-oxobutanoate-forming) (EC 4.3.1.19, 4.2.1.16), encoded by KDHFCO_06675.
- (2R)-2,3-dihydroxy-3-methylbutanoate => H2O + 3-Methyl-2-oxobutanoate in the cytosol. (R)-2,3-Dihydroxy-3-methylbutanoate hydro-lyase (EC 4.2.1.9), encoded by KDHFCO_06695.

Genes: KDHFCO_06685, KDHFCO_06690, KDHFCO_06850, KDHFCO_12040, KDHFCO_00395, KDHFCO_00400, KDHFCO_09000, KDHFCO_09005, KDHFCO_06675, KDHFCO_06155, KDHFCO_06695, KDHFCO_06680